Lysine metabolism in Saccharomyces cerevisiae S288C
Subsystem of The Consensus Genome-Scale Metabolic Model of Yeast (hongzhonglu/digital_cell_course), a genome-scale metabolic model of Saccharomyces cerevisiae S288C. It holds 9 reactions and 13 genes.

reaction | equation | compartment | EC | gene rule | PMID
r_0018: 2-aminoadipate transaminase | 2-oxoadipic acid + L-glutamate ⇌ 2-oxoglutarate + L-2-aminoadipate | cytoplasm | 2.6.1.39, 2.6.1.57, 2.6.1.7 | YER152C or ARO8 or BNA3 | 10714900, 19342587
r_0678: L-aminoadipate-semialdehyde dehydrogenase (NADPH) | ATP + H+ + L-2-aminoadipate + NADPH → AMP + diphosphate + L-allysine + NADP(+) | cytoplasm | 1.2.1.31, 1.2.1.95, 2.7.8.7 | LYS2 and LYS5 | 3928261
r_0989: saccharopine dehydrogenase (NADP, L-glutamate forming) | H+ + L-allysine + L-glutamate + NADPH → H2O + L-saccharopine + NADP(+) | cytoplasm | 1.5.1.10 | LYS9 | 3123231
r_0988: saccharopine dehydrogenase (NAD, L-lysine forming) | H2O + L-saccharopine + NAD → 2-oxoglutarate + H+ + L-lysine + NADH | cytoplasm | 1.5.1.7 | LYS1 | 3928261
r_0027: 2-methylcitrate dehydratase | homocitrate ⇌ but-1-ene-1,2,4-tricarboxylic acid + H2O | mitochondrion | 4.2.1.36 | LYS4 | 5908136
r_0542: homoacontinate hydratase | but-1-ene-1,2,4-tricarboxylic acid + H2O ⇌ homoisocitrate | mitochondrion | 4.2.1.36 | ACO2 or LYS4 | 2507177
r_0545: homoisocitrate dehydrogenase | homoisocitrate + NAD → 2-oxoadipic acid + CO2 + NADH | mitochondrion | 1.1.1.87 | LYS12 | 10714900
r_4193: S-Adenosyl-L-methionine:histone-L-lysine N6-methyltransferase | S-adenosyl-L-methionine + L-lysine-[histone] ⇌ H+ + S-adenosyl-L-homocysteine + N6-methyl-L-lysine-[histone] | nucleus | 2.1.1.43 | SET1 or DOT1 or SET2 | -
r_4262: citrate hydroxymutase | citrate ⇌ isocitrate | mitochondrion | 4.2.1.- | ACO2 | -